SRR9222477.asm1 (Gibbons-Lab/2021_microbiome_course_data): Glycine, serine and threonine metabolism
Organism: an organism or community that the file does not name
8 reactions and 10 genes.
The model file names no subsystems; reactions are grouped by the subsystem or pathway that their identifiers have in BiGG, VMH, KEGG or MetaCyc, so a group may be only a fragment of its pathway.

reaction | equation | compartment | EC | gene rule | PMID
CHOLD3 | Choline + NADP+ → Betaine aldehyde + H+ + NADPH | cytosol | - | k141_15_15 | -
Betaine-aldehyde dehydrogenase | Betaine aldehyde + H2O + NAD+ → Glycine betaine + 2 H+ + NADH | cytosol | 1.2.1.8 | k141_99_114 | -
Glycine-cleavage complex | Glycine + H+ + Lipoylprotein S2X → S Aminomethyldihydrolipoylprotein CH6NS2X + CO2 | cytosol | 1.4.4.2 | k141_128_115 or (k141_128_115 and k141_69_32) or (k141_128_115 and k141_65_130 and k141_85_64) | -
2-Oxobutanoate dehydrogenase, cytosolic | 2-Oxobutanoate + CoA + NAD+ → CO2 + NADH + Propanoyl-CoA | cytosol | - | k141_177_27 or k141_65_130 | -
SERDA | L-Serine → 2-aminoprop-2-enoate + H2O + H+ | cytosol | - | k141_146_10 | -
APDH | 2-aminoprop-2-enoate + H2O + H+ → Ammonium + Pyruvate | cytosol | - | - | -
Serine racemase | L-Serine ⇌ D-Serine | cytosol | 5.1.1.10, 5.1.1.18 | k141_53_109 | -
L-serine ammonia-lyase | L-Serine → H+ + Ammonia + Pyruvate | cytosol | 4.3.1.15, 4.3.1.17, 4.3.1.19 | k141_12_54 | -

Genes: k141_99_114, k141_15_15, k141_128_115, k141_69_32, k141_65_130, k141_85_64, k141_177_27, k141_146_10, k141_53_109, k141_12_54